Glycine, serine and threonine metabolism in Sulfolobus islandicus (strain Y.G.57.14 / Yellowstone #1)
Subsystem of Path2Models BMID000000141514, a genome-scale metabolic model of Sulfolobus islandicus (strain Y.G.57.14 / Yellowstone #1). It holds 24 reactions and 43 genes.
The model assigns no subsystems; reactions are grouped by the KEGG pathway of their KEGG reaction, so a group may be only a fragment of its pathway. Arrows are two-way because the pipeline did not curate directions.

- 2-oxoglutarate + L-2,4-diazaniumylbutyrate <=> L-aspartate 4-semialdehyde + L-glutamate in the intracellular. L-2,4-diaminobutyrate:2-oxoglutarate 4-aminotransferase (EC 2.6.1.-, 2.6.1.76), encoded by YG5714_RS13510 [YG5714_2761].
- H(+) + 4-phosphonato-L-aspartic acid(2-) + NADPH <=> L-aspartate 4-semialdehyde + NADP(+) + phosphate in the intracellular. L-Aspartate-4-semialdehyde:NADP+ oxidoreductase (phosphorylating) (EC 1.2.1.11), encoded by asd [YG5714_1336] or MetaCyc_GHF0_1381_MONOMER or MetaCyc_GHF0_3080_MONOMER.
- H(+) + NADH(2-) + L-aspartate 4-semialdehyde <=> L-homoserine zwitterion + NAD(+) in the intracellular. L-Homoserine:NAD+ oxidoreductase (EC 1.1.1.3), encoded by YG5714_RS07250 [YG5714_1483].
- H(+) + O-phosphonato-L-homoserine(2-) + ADP <=> ATP + L-homoserine zwitterion in the intracellular. ATP:L-homoserine O-phosphotransferase (EC 2.7.1.39), encoded by YG5714_RS00820 [YG5714_0168] or MetaCyc_GHF0_171_MONOMER.
- H(+) + L-aspartate 4-semialdehyde + NADPH <=> L-homoserine zwitterion + NADP(+) in the intracellular. L-homoserine:NADP+ oxidoreductase (EC 1.1.1.3), encoded by YG5714_RS07250 [YG5714_1483] or MetaCyc_GHF0_1538_MONOMER.
- H(+) + 3-hydroxypyruvate + NADPH <=> D-glycerate + NADP(+) in the intracellular. D-Glycerate:NADP+ 2-oxidoreductase (EC 1.1.1.79, 1.1.1.81, 1.1.1.92), encoded by MetaCyc_GHF0_1530_MONOMER.
- H(+) + 2-phospho-D-glycerate + ADP <=> D-glycerate + ATP in the intracellular. ATP:(R)-glycerate 2-phosphotransferase (EC 2.7.1.165, 2.7.1.31), encoded by YG5714_RS07210 [YG5714_1475] or MetaCyc_GHF0_1530_MONOMER.
- H(+) + NADH(2-) + 3-hydroxypyruvate <=> D-glycerate + NAD(+) in the intracellular. D-Glycerate:NAD+ 2-oxidoreductase (EC 1.1.1.26, 1.1.1.29, 1.1.1.79, 1.1.1.81), no gene assigned.
- H(+) + NADH(2-) + 3-phospho-hydroxypyruvate <=> 3-phospho-D-glycerate + NAD(+) in the intracellular. 3-Phospho-D-glycerate:NAD+ 2-oxidoreductase (EC 1.1.1.95), encoded by YG5714_RS06395 [YG5714_1310].
- 3-phospho-D-glycerate <=> 2-phospho-D-glycerate in the intracellular. 2-Phospho-D-glycerate 2,3-phosphomutase (EC 5.4.2.1, 5.4.2.4), encoded by YG5714_RS00255 [YG5714_0053] or YG5714_RS08800 [YG5714_1803] or MetaCyc_GHF0_53_MONOMER or MetaCyc_GHF0_1867_MONOMER.
- H(+) + NADH(2-) + lipoylprotein <=> dihydrolipoylprotein + NAD(+) in the intracellular. dihydrolipoylprotein:NAD+ oxidoreductase (EC 1.8.1.4), encoded by YG5714_RS03910 [YG5714_0803] or YG5714_RS05330 [YG5714_1101] or YG5714_RS14295 [YG5714_2924].
- NH4(+) + dihydrolipoylprotein + (6R)-5,10-methylenetetrahydrofolate <=> (6S)-5,6,7,8-tetrahydrofolate + S(8)-aminomethyldihydrolipoylprotein in the intracellular. S-aminomethyldihydrolipoylprotein:(6S)-tetrahydrofolate aminomethyltransferase (ammonia-forming) (EC 2.1.2.10), encoded by gcvT [YG5714_1296] or glyA [YG5714_1587].
- CO(2) + S(8)-aminomethyldihydrolipoylprotein <=> glycine + lipoylprotein in the intracellular. glycine:lipoylprotein oxidoreductase (decarboxylating and acceptor-aminomethylating) (EC 1.4.4.2), encoded by gcvPA [YG5714_1297] or gcvPB [YG5714_1298].
- H2O + sarcosine + dioxygen <=> hydrogen peroxide + glycine + formaldehyde in the intracellular. sarcosine:oxygen oxidoreductase (demethylating) (EC 1.5.3.1), encoded by YG5714_RS10165 [YG5714_2069] or YG5714_RS10170 [YG5714_2070].
- H2O + Electron-transferring flavoprotein + sarcosine <=> a reduced electron-transfer flavoprotein + glycine + formaldehyde in the intracellular. sarcosine:electron-transfer flavoprotein oxidoreductase (demethylating) (EC 1.5.8.3), encoded by YG5714_RS10165 [YG5714_2069] or YG5714_RS10170 [YG5714_2070].
- (6R)-5,10-methylenetetrahydrofolate + H2O + glycine <=> L-serine + (6S)-5,6,7,8-tetrahydrofolate in the intracellular. 5,10-Methylenetetrahydrofolate:glycine hydroxymethyltransferase (EC 2.1.2.1), encoded by glyA [YG5714_1587] or gcvT [YG5714_1296] or MetaCyc_GHF0_1644_MONOMER.
- NH4(+) + pyruvate <=> L-serine in the intracellular. L-serine ammonia-lyase (EC 4.2.1.13, 4.3.1.15, 4.3.1.17, 4.3.1.19), encoded by ilvA [YG5714_1968].
- H2O + D-glyceraldehyde 3-phosphate + L-tryptophan zwitterion <=> L-serine + (1S,2R)-1-C-(indol-3-yl)glycerol 3-phosphate(2-) in the intracellular. L-serine hydro-lyase [adding 1-C-(indol-3-yl)glycerol 3-phosphate; L-tryptophan and glyceraldehyde-3-phosphate-forming] (EC 4.2.1.20), encoded by YG5714_RS05230 [YG5714_1079] or trpA [YG5714_1325] or YG5714_RS06470 [YG5714_1326] or MetaCyc_GHF0_1114_MONOMER or MetaCyc_GHF0_1370_MONOMER or MetaCyc_GHF0_1369_MONOMER.
- L-serine + glyoxylate <=> glycine + 3-hydroxypyruvate in the intracellular. L-Serine:glyoxylate aminotransferase (EC 2.6.1.45), encoded by glyA [YG5714_1587].
- pyruvate + L-serine <=> L-alanine zwitterion + 3-hydroxypyruvate in the intracellular. L-Serine:pyruvate aminotransferase (EC 2.6.1.51), encoded by MetaCyc_GHF0_1353_MONOMER.
- ATP + L-aspartate(1-) <=> 4-phosphonato-L-aspartic acid(2-) + ADP in the intracellular. ATP:L-aspartate 4-phosphotransferase (EC 2.7.2.4), encoded by YG5714_RS06510 [YG5714_1335] or MetaCyc_GHF0_2270_MONOMER or MetaCyc_GHF0_1380_MONOMER.
- NH4(+) + 2-oxobutanoate <=> L-threonine zwitterion in the intracellular. L-threonine ammonia-lyase (2-oxobutanoate-forming) (EC 4.3.1.19), encoded by ilvA [YG5714_1968] or MetaCyc_GHF0_2043_MONOMER.
- O-phosphonato-L-homoserine(2-) + H2O <=> L-threonine zwitterion + phosphate in the intracellular. O-phospho-L-homoserine phosphate-lyase (adding water;L-threonine-forming) (EC 4.2.3.1, 4.2.99.2), encoded by thrC [YG5714_1334] or YG5714_RS08320 [YG5714_1705] or MetaCyc_GHF0_1379_MONOMER or MetaCyc_GHF0_1766_MONOMER.
- homocysteine zwitterion + betaine <=> N,N-dimethylglycine zwitterion + L-methionine zwitterion in the intracellular. Trimethylaminoacetate:L-homosysteine S-methyltransferase (EC 2.1.1.5), encoded by YG5714_RS08845 [YG5714_1812] or YG5714_RS08850 [YG5714_1813].

Genes: YG5714_RS00255, YG5714_RS08800, MetaCyc_GHF0_53_MONOMER, MetaCyc_GHF0_1867_MONOMER, YG5714_RS07210, MetaCyc_GHF0_1530_MONOMER, YG5714_RS13510, YG5714_RS06395, YG5714_RS06510, MetaCyc_GHF0_2270_MONOMER, MetaCyc_GHF0_1380_MONOMER, YG5714_RS10165, YG5714_RS10170, glyA, gcvT, MetaCyc_GHF0_1644_MONOMER, ilvA, MetaCyc_GHF0_2043_MONOMER, thrC, YG5714_RS08320, MetaCyc_GHF0_1379_MONOMER, MetaCyc_GHF0_1766_MONOMER, asd, MetaCyc_GHF0_1381_MONOMER, MetaCyc_GHF0_3080_MONOMER, YG5714_RS00820, MetaCyc_GHF0_171_MONOMER, gcvPA, gcvPB, YG5714_RS07250, MetaCyc_GHF0_1538_MONOMER, YG5714_RS03910, YG5714_RS05330, YG5714_RS14295, YG5714_RS05230, trpA, YG5714_RS06470, MetaCyc_GHF0_1114_MONOMER, MetaCyc_GHF0_1370_MONOMER, MetaCyc_GHF0_1369_MONOMER, YG5714_RS08845, YG5714_RS08850, MetaCyc_GHF0_1353_MONOMER